AGORA2 Lactobacillus paracasei LC2W: Pyrimidine catabolism
Organism: Lactobacillus paracasei LC2W
8 reactions and 12 genes.
Reactions are grouped by the subsystem they have in other AGORA2 strains.

1. ATP:2-deoxy-5-hydroxymethylcytidine-5-diphosphate phosphotransferase
   2-Deoxy-5-hydroxymethylcytidine-5-diphosphate + ATP ⇌ 2-Deoxy-5-hydroxymethylcytidine-5-triphosphate + ADP  (cytoplasm)
   Genes: WP_003563911.1

2. dCMP deaminase irreversible
   dCMP + H2O + H+ → dUMP + Ammonium  (cytoplasm)
   Genes: LC2W_RS08045

3. dCTP aminohydrolase (dUMP-forming)
   dCTP + 2 H2O → dUMP + Ammonium + Diphosphate  (cytoplasm)
   Genes: LC2W_RS08180 or WP_003570376.1

4. Deoxycytidine Deaminase, EC 3.5.4.5
   Deoxycytidine + H2O + H+ → Deoxyuridine + Ammonium  (cytoplasm)
   Genes: LC2W_RS08180 or WP_003570376.1 or LC2W_RS08780

5. DUTP Diphosphatase, EC 3.6.1.-, 3.6.1.23, 3.6.1.9
   dUTP + H2O → dUMP + H+ + Diphosphate  (cytoplasm)
   Genes: LC2W_RS11965 or WP_014566471.1 or LC2W_RS05030

6. Cytidine Deaminase, EC 3.5.4.5
   Cytidine + H2O + H+ → Ammonium + Uridine  (cytoplasm)
   Genes: WP_003570376.1 or LC2W_RS08180 or LC2W_RS08780

7. Pyrimidine-Nucleoside Phosphorylase (Uracil), EC 2.4.2.2, 2.4.2.3
   phosphate + Uridine ⇌ alpha-D-Ribose 1-phosphate + uracil  (cytoplasm)
   Genes: WP_012491876.1 or LC2W_RS11350 or LC2W_RS12055 or WP_012491924.1

8. pyrimidine nucleoside phosphorylase cytosine, EC 2.4.2.2
   cytosine + alpha-D-Ribose 1-phosphate ⇌ Cytidine + phosphate  (cytoplasm)
   Genes: LC2W_RS11350 or WP_012491876.1

Genes: WP_003563911.1, WP_003570376.1, LC2W_RS08180, LC2W_RS08780, LC2W_RS08045, LC2W_RS11965, WP_014566471.1, LC2W_RS05030, LC2W_RS11350, WP_012491876.1, LC2W_RS12055, WP_012491924.1